AGORA2 Cutibacterium acnes HL082PA2: Glyoxylate and dicarboxylate metabolism
Organism: Cutibacterium acnes HL082PA2
5 reactions and 3 genes.

1. 2-Hydroxy-3-oxoadipate glyoxylate-lyase (carboxylating)
   2-Hydroxy-3-oxoadipate + CO2 <-> 2-Oxoglutarate + glyoxylate + H+  (cytosol)
   Genes: HMPREF9619_RS07190

2. Glyoxylate Oxidase
   glyoxylate + H2O + NAD+ -> 2 H+ + NADH + oxalate(2-)  (cytosol)
   Genes: WP_032506142.1

3. Ketohexokinase (D-Xylulose), EC 2.7.1.5
   ATP + D-xylulose -> ADP + H+ + D-Xylulose 1-phosphate  (cytosol)

4. D-Fructose 1-Phosphate D-Glyceraldehyde-3-Phosphate-Lyase, EC 4.1.2.19
   D-Xylulose 1-phosphate <-> Dihydroxyacetone phosphate + glycolaldehyde  (cytosol)

5. Phosphoglycolate Phosphatase, EC 3.1.3.18
   2-phosphonatoglycolate(3-) + H2O -> glycolate + phosphate  (cytosol)
   Genes: HMPREF9619_RS03910

Genes: HMPREF9619_RS07190, WP_032506142.1, HMPREF9619_RS03910